One subsystem of AGORA2 Bacillus cereus VD184, a genome-scale metabolic model of Bacillus cereus VD184, version 2.01: 18 reactions and 21 genes.

1. 1-deoxy-D-xylulose 5-phosphate synthase, EC 4.1.3.37
   Glyceraldehyde 3-phosphate + H+ + Pyruvate -> CO2 + 1-deoxy-D-xylulose 5-phosphate  (cytosol)
   Genes: 1053242.3.4672.peg

2. 1-deoxy-D-xylulose reductoisomerase, reversible, EC 1.1.1.267
   1-deoxy-D-xylulose 5-phosphate + H+ + NADPH <-> 2-C-methyl-D-erythritol 4-phosphate + NADP+  (cytosol)
   Genes: (IKC_RS20270 or IKC_RS16660) or (WP_000241784.1 or WP_016123273.1)

3. 2-C-methyl-D-erythritol 4-phosphate cytidylyltransferase, EC 2.7.7.60
   2-C-methyl-D-erythritol 4-phosphate + CTP + H+ -> 4-(cytidine 5-diphospho)-2-C-methyl-D-erythritol + Diphosphate  (cytosol)
   Genes: WP_000288283.1 or IKC_RS31130

4. 4-(cytidine 5-diphospho)-2-C-methyl-D-erythritol kinase, EC 2.7.1.148
   4-(cytidine 5-diphospho)-2-C-methyl-D-erythritol + ATP -> 2-phospho-4-(cytidine 5-diphospho)-2-C-methyl-D-erythritol + ADP + H+  (cytosol)
   Genes: IKC_RS26745

5. 2-C-methyl-D-erythritol 2,4-cyclodiphosphate synthase, EC 4.6.1.12
   2-phospho-4-(cytidine 5-diphospho)-2-C-methyl-D-erythritol -> 2-C-methyl-D-erythritol 2,4-cyclodiphosphate + CMP  (cytosol)
   Genes: WP_000488386.1 or IKC_RS31135

6. 2C-methyl-D-erythritol 2,4 cyclodiphosphate dehydratase, EC 1.17.7.1
   2-C-methyl-D-erythritol 2,4-cyclodiphosphate + NADH -> 1-hydroxy-2-methyl-2-(E)-butenyl 4-diphosphate + H2O + NAD+  (cytosol)
   Genes: IKC_RS22920

7. 1-hydroxy-2-methyl-2-(E)-butenyl 4-diphosphate reductase (dmpp), EC 1.17.1.2
   1-hydroxy-2-methyl-2-(E)-butenyl 4-diphosphate + H+ + NADH -> Dimethylallyl diphosphate + H2O + NAD+  (cytosol)
   Genes: IKC_RS22965 or WP_000706662.1

8. 4-hydroxy-3-methylbut-2-enyl diphosphate reductase (NADP), reversible, EC 1.17.1.2
   1-hydroxy-2-methyl-2-(E)-butenyl 4-diphosphate + H+ + NADPH <-> Dimethylallyl diphosphate + H2O + NADP+  (cytosol)
   Genes: WP_000706662.1 or IKC_RS22965

9. dimethylallyl-diphosphate:leachianone-G 2-dimethylallyltransferase
   Dimethylallyl diphosphate + Leachianone G <-> Diphosphate + Sophoraflavanone G  (cytosol)
   Genes: IKC_RS19730

10. dimethylallyl-diphosphate:naringenin 8-dimethylallyltransferase
   Dimethylallyl diphosphate + Naringenin <-> Flavaprenin + Diphosphate  (cytosol)
   Genes: IKC_RS25940 or IKC_RS15925 or WP_016122806.1

11. 1-hydroxy-2-methyl-2-(E)-butenyl 4-diphosphate reductase (ipdp), EC 1.17.1.2
   1-hydroxy-2-methyl-2-(E)-butenyl 4-diphosphate + H+ + NADH -> H2O + Isopentenyl diphosphate + NAD+  (cytosol)
   Genes: WP_000706662.1 or IKC_RS22965

12. geranylgeranyltranstransferase, EC 2.5.1.81
   2-trans,6-trans,10-trans-geranylgeranyl diphosphate(3-) + Isopentenyl diphosphate -> all-trans-Pentaprenyl diphosphate + Diphosphate  (cytosol)
   Genes: (WP_000776077.1 or IKC_RS08035) or IKC_RS08025

13. trans-pentaprenyltranstransferase, EC 2.5.1.90
   Isopentenyl diphosphate + all-trans-Pentaprenyl diphosphate -> all-trans-Hexaprenyl diphosphate + Diphosphate  (cytosol)
   Genes: (WP_000776077.1 or IKC_RS08035) or IKC_RS08025

14. trans-hexaprenyltranstransferase, EC 2.5.1.30
   all-trans-Hexaprenyl diphosphate + Isopentenyl diphosphate -> all-trans-Heptaprenyl diphosphate + Diphosphate  (cytosol)
   Genes: (IKC_RS08035 or WP_000776077.1) and IKC_RS08025

15. all-trans-Heptaprenyltransferase, EC 2.5.1.90
   all-trans-Heptaprenyl diphosphate + Isopentenyl diphosphate -> all-trans-Octaprenyl diphosphate + Diphosphate  (cytosol)

16. prenyl transferase, EC 2.5.1.30
   Farnesyl diphosphate + 4 Isopentenyl diphosphate -> all-trans-Heptaprenyl diphosphate + 4 Diphosphate  (cytosol)

17. isopentenyl-diphosphateNAD(P)+ oxidoreductase, EC 1.17.1.2
   1-hydroxy-2-methyl-2-(E)-butenyl 4-diphosphate + H+ + NADPH -> H2O + Isopentenyl diphosphate + NADP+  (cytosol)
   Genes: WP_000706662.1 or IKC_RS22965

18. S-prenyl-L-cysteine:oxygen oxidoreductase
   H2O + O2 + Prenyl-L-cysteine -> L-cysteine + Hydrogen peroxide + Prenal  (cytosol)
   Genes: WP_001291883.1

Subsystem: Terpenoid backbone biosynthesis